acrylonitrile degradation I in an organism or community that the file does not name
Subsystem of B_wexlerae (DriesClose/Validation-PaRMMoSaHN), a genome-scale metabolic model of an organism or community that the file does not name. It holds 7 reactions and 1 gene.

1. Acetamide amidohydrolase (rxn00231_c0), EC 3.5.1.4
   H2O + Acetamide -> NH3 + Acetate  (cytosol)
   Genes: KMAKEL_01105

2. 2-phenylacetamide amidohydrolase (rxn01843_c0), EC 3.5.1.4
   H2O + H+ + 2-Phenylacetamide -> NH3 + PACT  (cytosol)
   Genes: KMAKEL_01105

3. Indole-3-acetamide amidohydrolase (rxn02222_c0), EC 3.5.1.4
   H2O + Indole-3-acetamide -> NH3 + Indoleacetate  (cytosol)
   Genes: KMAKEL_01105

4. 4-Guanidinobutanamide amidohydrolase (rxn02275_c0), EC 3.5.1.4
   H2O + 4-Guanidinobutanamide -> NH3 + 4-Guanidinobutanoate  (cytosol)
   Genes: KMAKEL_01105

5. AMID5 (rxn03839_c0), EC 3.5.1.4
   H2O + Acrylamide -> NH3 + Acrylate  (cytosol)
   Genes: KMAKEL_01105

6. Acylamide aminohydrolase (rxn03869_c0), EC 3.5.1.4
   H2O + Benzamide -> NH3 + Benzoate  (cytosol)
   Genes: KMAKEL_01105

7. Monocarboxylic acid amide amidohydrolase (rxn06522_c0), EC 3.5.1.4
   H2O + Monocarboxylic acid amide -> NH3 + Carboxylic acid  (cytosol)
   Genes: KMAKEL_01105